823.3332 (emmamglass/ProbioticsAndWomensHealth): Benzoate degradation
Organism: Parabacteroides distasonis
3 reactions and 8 genes.
The model file names no subsystems; reactions are grouped by the subsystem or pathway that their identifiers have in BiGG, VMH, KEGG or MetaCyc, so a group may be only a fragment of its pathway.
The model names genes by KEGG entries, such as parc:CI960_07510. These are probably homologs, not this organism's own genes.

- 4-Carboxymuconolactone + H+ -> 3-oxoadipate-enol-lactone + CO2 in the cytosol. 4-Carboxymuconolactone carboxy-lyase (EC 4.1.1.44), encoded by parc:CI960_07510 or mtt:Ftrac_3172 or ald:GFH31_04675 or puv:PUV_17820 or vbc:C5Q97_18630 or bcel:BcellWH2_02204.
- 3-oxoadipate-enol-lactone + H2O <-> 3-Oxoadipate + H+ in the cytosol. 4-Carboxymethylbut-3-en-4-olide enol-lactonohydrolase (EC 3.1.1.24), encoded by loki:Lokiarch_53370.
- 4-Carboxy-4-hydroxy-2-oxoadipate <-> 4-Oxalomesaconate + H2O in the cytosol. 2-Hydroxy-4-oxobutane-1,2,4-tricarboxylate 2,3-hydro-lyase (EC 4.2.1.83), encoded by pse:NH8B_3548.